# Cardiolipin Biosynthesis CL(14:1(9Z)/16:1(9Z)/18:2(9Z,12Z)/20:1(11Z)) (SMP0097345, PW098368)

Organism: Drosophila melanogaster
Category: Metabolic

## Steps
1. NADH + Dihydroxyacetone phosphate + Hydrogen Ion => NAD + Glycerol 3-phosphate; catalyst: Glycerol-3-phosphate dehydrogenase [NAD(+)], cytoplasmic (Gpdh)
2. Myristoleoyl-CoA + Glycerol 3-phosphate => Coenzyme A + LPA(14:1(9Z)/0:0); catalyst: BcDNA.GH07066 (mino)
3. LPA(14:1(9Z)/0:0) + Palmitoleyl-CoA => Coenzyme A + PA(14:1(9Z)/16:1(9Z)); catalyst: 1-acyl-sn-glycerol-3-phosphate acyltransferase (Agpat1)
4. Transport: PA(14:1(9Z)/16:1(9Z)) [Mitochondrial Outer Membrane] => PA(14:1(9Z)/16:1(9Z)) [Mitochondrial Inner Membrane]
5. PA(14:1(9Z)/16:1(9Z)) + Cytidine triphosphate => CDP-DG(14:1(9Z)/16:1(9Z)) + Pyrophosphate; catalyst: Phosphatidate cytidylyltransferase (CdsA-RA); EC 2.7.7.41
6. CDP-DG(14:1(9Z)/16:1(9Z)) + Glycerol 3-phosphate => PGP(14:1(9Z)/16:1(9Z)) + Cytidine monophosphate; catalyst: CDP-diacylglycerol--glycerol-3-phosphate 3-phosphatidyltransferase (PL D); EC 2.7.8.5
7. PGP(14:1(9Z)/16:1(9Z)) + Water => PG(14:1(9Z)/16:1(9Z)) + Phosphate; catalyst: Phosphatidylglycerophosphatase and protein-tyrosine phosphatase 1 (PTPMT1)
8. PG(14:1(9Z)/16:1(9Z)) + CDP-DG(18:2(9Z,12Z)/20:1(11Z)) => Cytidine monophosphate + CL(14:1(9Z)/16:1(9Z)/18:2(9Z,12Z)/20:1(11Z)); catalyst: Probable cardiolipin synthase (CMP-forming) (CLS)

## Linked pathways
Glycolysis via Dihydroxyacetone phosphate

## Proteins
Phosphatidate cytidylyltransferase (CdsA-RA, B6IDT4); BcDNA.GH07066 (mino, Q9Y137); 1-acyl-sn-glycerol-3-phosphate acyltransferase (Agpat1, Q9VYJ4); Glycerol-3-phosphate dehydrogenase [NAD(+)], cytoplasmic (Gpdh, Q9VML0); CDP-diacylglycerol--glycerol-3-phosphate 3-phosphatidyltransferase (PL D, Q9VE36); Phosphatidylglycerophosphatase and protein-tyrosine phosphatase 1 (PTPMT1, Q9VCI6); Probable cardiolipin synthase (CMP-forming) (CLS, Q9VBN4)

## Metabolites
CDP-DG(14:1(9Z)/16:1(9Z)); CDP-DG(18:2(9Z,12Z)/20:1(11Z)); CL(14:1(9Z)/16:1(9Z)/18:2(9Z,12Z)/20:1(11Z)); Coenzyme A; Cytidine monophosphate; Cytidine triphosphate; Dihydroxyacetone phosphate; Glycerol 3-phosphate; Hydrogen Ion; LPA(14:1(9Z)/0:0); Myristoleoyl-CoA; NAD; NADH; PA(14:1(9Z)/16:1(9Z)); PG(14:1(9Z)/16:1(9Z)); PGP(14:1(9Z)/16:1(9Z)); Palmitoleyl-CoA; Phosphate; Pyrophosphate; Water

## Summary
Cardiolipin (CL) is an important component of the inner mitochondrial membrane where it constitutes about 20% of the total lipid composition. It is essential for the optimal function of numerous enzymes that are involved in mitochondrial energy metabolism (Wikipedia). Cardiolipin biosynthesis occurs mainly in the mitochondria, but there also exists an alternative synthesis route for CDP-diacylglycerol that takes place in the endoplasmic reticulum. This second route may supplement this pathway. All membrane-localized enzymes are coloured dark green in the image. First, dihydroxyacetone phosphate (or glycerone phosphate) from glycolysis is used by the cytosolic enzyme glycerol-3-phosphate dehydrogenase [NAD(+)] to synthesize sn-glycerol 3-phosphate. Second, the mitochondrial outer membrane enzyme glycerol-3-phosphate acyltransferase esterifies an acyl-group to the sn-1 position of sn-glycerol 3-phosphate to form 1-acyl-sn-glycerol 3-phosphate (lysophosphatidic acid or LPA). Third, the enzyme 1-acyl-sn-glycerol-3-phosphate acyltransferase converts LPA into phosphatidic acid (PA or 1,2-diacyl-sn-glycerol 3-phosphate) by esterifying an acyl-group to the sn-2 position of the glycerol backbone. PA is then transferred to the inner mitochondrial membrane to continue cardiolipin synthesis. Fourth, magnesium-dependent phosphatidate cytidylyltransferase catalyzes the conversion of PA into CDP-diacylglycerol. Fifth, CDP-diacylglycerol--glycerol-3-phosphate 3-phosphatidyltransferase synthesizes phosphatidylglycerophosphate (PGP). Sixth, phosphatidylglycerophosphatase and protein-tyrosine phosphatase dephosphorylates PGP to form phosphatidylglycerol (PG). Last, cardiolipin synthase catalyzes the synthesis of cardiolipin by transferring a phosphatidyl group from a second CDP-diacylglycerol to PG. It requires a divalent metal cation cofactor.